Path2Models BMID000000142758: Naphthalene degradation
Organism: Streptococcus salivarius (strain 57.I)
2 reactions and 3 genes.
The model assigns no subsystems; reactions are grouped by the KEGG pathway of their KEGG reaction, so a group may be only a fragment of its pathway. Arrows are two-way because the pipeline did not curate directions.

- H(+) + NADH(2-) + 1-naphthaldehyde <-> (1-naphthyl)methanol + NAD(+) in the intracellular. 1-hydroxymethylnaphthalene:NAD+ oxidoreductase (EC 1.1.1.1), encoded by Ssal_00122 or Ssal_00991 or Ssal_00992.
- H(+) + NADH(2-) + 2-naphthaldehyde <-> (2-naphthyl)methanol + NAD(+) in the intracellular. (2-naphthyl)methanol:NAD+ oxidoreductase (EC 1.1.1.1, 1.1.1.90), encoded by Ssal_00122 or Ssal_00991 or Ssal_00992.